Galactose metabolism in Corynebacterium ulcerans 809
Subsystem of AGORA2 Corynebacterium ulcerans 809, a genome-scale metabolic model of Corynebacterium ulcerans 809, version 2.01. It holds 5 reactions and 6 genes.

1. 2-dehydro-3-deoxy-6-phosphogalactonate aldolase, EC 4.1.2.21
   2-Dehydro-3-deoxy-D-galactonate 6-phosphate <-> Glyceraldehyde 3-phosphate + Pyruvate  (cytosol)
   Genes: g.3796.peg.1471

2. Galactokinase, EC 2.7.1.6
   ATP + D-Galactose -> ADP + D-galactopyranose 1-phosphate + H+  (cytosol)
   Genes: g.3796.peg.2070 or g.3796.peg.446

3. Galactose-1-Phosphate Uridylyltransferase, EC 2.7.7.10, 2.7.7.64
   D-galactopyranose 1-phosphate + H+ + UTP <-> Diphosphate + UDP-D-galactose(2-)  (cytosol)
   Genes: g.3796.peg.2100

4. UDPglucose 4-Epimerase, EC 5.1.3.2
   UDPglucose <-> UDP-D-galactose(2-)  (cytosol)
   Genes: g.3796.peg.331

5. UTP-Glucose-1-Phosphate Uridylyltransferase, EC 2.7.7.9
   D-Glucose 1-phosphate + H+ + UTP <-> Diphosphate + UDPglucose  (cytosol)
   Genes: g.3796.peg.2243

Genes: g.3796.peg.1471, g.3796.peg.2070, g.3796.peg.446, g.3796.peg.2100, g.3796.peg.2243, g.3796.peg.331